Degradation of aromatic compounds - Desulfovibrio desulfuricans ATCC 27774
KEGG pathway dds01220
Organism: Desulfovibrio desulfuricans ATCC 27774 (Prokaryotes > Bacteria > Thermodesulfobacteriota > Desulfovibrio)
The steps and any description are KEGG's general ones. This genome's genes are matched to them by orthology.
Class: Pathway map

Reactions:
* Phenol => 4-Hydroxybenzoate. 4-Hydroxybenzoate <=> Phenol + CO2 (R01238, EC 4.1.1.61). Catalysed by flavin prenyltransferase: Ddes_2278.
* 1-Hydroxymethylnaphthalene => 1-Naphthaldehyde. 1-Hydroxymethylnaphthalene + NAD+ <=> 1-Naphthaldehyde + NADH + H+ (R06917, EC 1.1.1.1). Catalysed by alcohol dehydrogenase: Ddes_1943.
* (2-Naphthyl)methanol => 2-Naphthaldehyde. (2-Naphthyl)methanol + NAD+ <=> 2-Naphthaldehyde + NADH + H+ (R06927, EC 1.1.1.1). Catalysed by alcohol dehydrogenase: Ddes_1943.
